# Phospholipid Biosynthesis CL(14:1(9Z)/15:1(9Z)/18:1(11Z)/25:1(9Z)) (PW760239)

Organism: Escherichia coli
Category: Metabolic

## Summary
Phospholipids are membrane components in E. coli. The major phospholipids of E. coli are phosphatidylethanolamine, phosphatidylglycerol and cardiolipin. All phospholipids contain sn-glycerol-3-phosphate esterified with fatty acids at the sn-1 and sn-2 positions. The reaction starts from a glycerone phosphate (dihydroxyacetone phosphate) produced in glycolysis. The glycerone phosphate is transformed to a sn-glycerol 3-phosphate (glycerol 3 phosphate) by NADPH driven glycerol-3-phosphate dehydrogenase. Sn-glycerol 3-phosphate is transformed to a 1-acyl-sn-glycerol 3-phosphate(1-oleyl-2-lyso-phosphatidate , 1-palmitoylglycerol 3-phosphate , 1-stearoyl-sn-glycerol 3-phosphate). This can be achieve by a sn-glycerol-3-phosphate 1-0-acyltransferase that interacts either with a long-chain acyl-CoA or with an acyl-[acp]. The 1-acyl-sn-glycerol 3-phosphate is transformed into a 1,2-diacyl-sn-glycerol 3-phosphate through a 1-acylglycerol-3-phosphate O-acyltransferase. This compound is then converted into a CPD-diacylglycerol through a CTP (phosphatidate cytididyltransferase. CPD-diacylglycerol can be transformed either to a L-1-phosphatidylserine or a L-1-phosphatidylglycerol-phosphate through a phosphatidylserine synthase or a phosphatidylglycerophosphate synthase respectively. The L-1-phosphatidylserine transforms into L-1-phosphatidylethanolamine through a phosphatidylserine decarboxylase, o the other hand L-1-phosphatidylglycerol-phosphate gets transformed into a L-1-phosphatidyl-glycerol through a phosphatidylglycerophosphatase. These 2 products combines produce a cardiolipin and a ethanolamine. The L-1 phosphatidyl-glycerol can also interact with cardiolipin synthase resulting in a glycerol and a cardiolipin.

## References
PMID 26443744